One subsystem of AGORA2 Escherichia coli KTE40, a genome-scale metabolic model of Escherichia coli KTE40, version 2.01: 22 reactions and 36 genes.

1. Aminoacetone:Oxygen Oxidoreductase (Deaminating) (Flavin-Containing), EC 1.4.3.21, 1.4.3.4, 1.4.3.6
   ammonioacetone + H2O + O2 => Hydrogen peroxide + methylglyoxal + Ammonium  (cytosol)
   Genes: WGA_RS05845

2. aspartate kinase, irreversible
   L-aspartate + ATP => 4-Phospho-L-aspartate + ADP  (cytosol)
   Genes: 1169357.3.4061.peg or 1169357.3.4138.peg or 1169357.3.4520.peg

3. aspartate-semialdehyde dehydrogenase, EC 1.2.1.11
   L-Aspartate 4-semialdehyde + NADP+ + phosphate <=> 4-Phospho-L-aspartate + H+ + NADPH  (cytosol)
   Genes: 1169357.3.3519_2.peg

4. choline dehydrogenase, EC 1.1.1.-, 1.1.1.1
   Choline + NAD+ => betaine aldehyde + H+ + NADH  (cytosol)
   Genes: WGA_RS11600 or (WGA_RS06430 or WGA_RS16990 or WP_001058802.1 or WGA_RS18315 or WGA_RS05290 or WGA_RS11530 or WGA_RS14860)

5. betaine-aldehyde dehydrogenase, EC 1.2.1.8
   betaine aldehyde + H2O + NAD+ => glycine betaine + 2 H+ + NADH  (cytosol)
   Genes: WGA_RS11595

6. betaine-aldehyde dehydrogenase, EC 1.2.1.8
   betaine aldehyde + H2O + NADP+ => glycine betaine + 2 H+ + NADPH  (cytosol)
   Genes: WGA_RS11595

7. homoserine dehydrogenase (NADH), EC 1.1.1.3
   L-homoserine + NAD+ <=> L-Aspartate 4-semialdehyde + H+ + NADH  (cytosol)
   Genes: 1169357.3.4061_1.peg or 1169357.3.4520_1.peg

8. homoserine dehydrogenase (NADPH), EC 1.1.1.3
   L-homoserine + NADP+ <=> L-Aspartate 4-semialdehyde + H+ + NADPH  (cytosol)
   Genes: 1169357.3.4061.peg or 1169357.3.4520.peg

9. homoserine kinase, EC 2.7.1.39
   ATP + L-homoserine => ADP + H+ + O-phosphonato-L-homoserine(2-)  (cytosol)
   Genes: 1169357.3.4521_6.peg

10. Threonine Synthase, EC 4.2.3.1
   H2O + O-phosphonato-L-homoserine(2-) => phosphate + L-threonine  (cytosol)
   Genes: 1169357.3.4522.peg

11. Threonine aldolase
   L-threonine => Acetaldehyde + Glycine  (cytosol)
   Genes: 1169357.3.826.peg

12. glycine-cleavage complex, EC 1.4.4.2
   Glycine + H+ + Lipoylprotein => S-Aminomethyldihydrolipoylprotein + CO2  (cytosol)
   Genes: WGA_RS21755

13. glycine cleavage complex, EC 2.1.2.10
   S-Aminomethyldihydrolipoylprotein + 5,6,7,8-Tetrahydrofolate => Dihydrolipolprotein + 5,10-Methylenetetrahydrofolate + Ammonium  (cytosol)
   Genes: (WGA_RS21745 and WGA_RS21750) or (WP_001028612.1 or WGA_RS00460)

14. glycine-cleavage complex, EC 1.8.1.4
   Dihydrolipolprotein + NAD+ => H+ + Lipoylprotein + NADH  (cytosol)
   Genes: WGA_RS13830 or (WGA_RS21755 and WGA_RS21750) or (unknown gene and WGA_RS21750 and unknown gene)

15. Glycine Hydroxymethyltransferase, Reversible, EC 2.1.2.1
   L-serine + 5,6,7,8-Tetrahydrofolate <=> Glycine + H2O + 5,10-Methylenetetrahydrofolate  (cytosol)
   Genes: 1169357.3.2644.peg

16. glycine C-acetyltransferase, EC 2.3.1.29
   Acetyl-CoA + Glycine <=> L-2-amino-3-oxobutanoic acid + CoA  (cytosol)
   Genes: 1169357.3.3054_5.peg or 1169357.3.3721_4.peg

17. L-threonine dehydrogenase, EC 1.1.1.103
   NAD+ + L-threonine => L-2-amino-3-oxobutanoic acid + H+ + NADH  (cytosol)
   Genes: 1169357.3.3720.peg

18. L-Threonine Deaminase, EC 4.3.1.19
   L-threonine => 2-Oxobutanoate + Ammonium  (cytosol)
   Genes: 1169357.3.3211_2.peg or 1169357.3.3851_3.peg

19. 3-Phospho-D-glycerateNAD+ 2-oxidoreductase, EC 1.1.1.95
   3-Phospho-D-glycerate + NAD+ <=> 3-phosphonatooxypyruvate(3-) + H+ + NADH  (cytosol)
   Genes: 1169357.3.4901.peg

20. Phosphoserine Transaminase, EC 2.6.1.52
   3-phosphonatooxypyruvate(3-) + L-glutamate => 2-Oxoglutarate + O-Phospho-L-serine  (cytosol)
   Genes: 1169357.3.867_2.peg

21. Phosphoserine Phosphatase (L-Serine), EC 3.1.3.3
   H2O + O-Phospho-L-serine => phosphate + L-serine  (cytosol)
   Genes: 1169357.3.4503_4.peg

22. d_Serine deaminase, EC 4.3.1.18
   D-serine => Ammonium + Pyruvate  (cytosol)
   Genes: WGA_RS01085 or WP_000426427.1

Genes: WGA_RS05845, 1169357.3.3519_2.peg, 1169357.3.4061.peg, 1169357.3.4138.peg, 1169357.3.4520.peg, WGA_RS11595, WGA_RS11600, WGA_RS06430, WGA_RS16990, WP_001058802.1, WGA_RS18315, WGA_RS05290, WGA_RS11530, WGA_RS14860, WGA_RS21755, WGA_RS21745, WGA_RS21750, WP_001028612.1, WGA_RS00460, WGA_RS13830, 1169357.3.2644.peg, 1169357.3.3054_5.peg, 1169357.3.3721_4.peg, 1169357.3.4061_1.peg, 1169357.3.4520_1.peg, 1169357.3.4521_6.peg, 1169357.3.4901.peg, 1169357.3.867_2.peg, 1169357.3.4503_4.peg, WGA_RS01085, WP_000426427.1, 1169357.3.826.peg, 1169357.3.3720.peg, 1169357.3.3211_2.peg, 1169357.3.3851_3.peg, 1169357.3.4522.peg

Subsystem: Glycine, serine, alanine, and threonine metabolism